Folate Metabolism in an organism or community that the file does not name
Subsystem of SRR9275277.asm1 (Gibbons-Lab/2021_microbiome_course_data), a genome-scale metabolic model of an organism or community that the file does not name. It holds 19 reactions and 21 genes.
The model file names no subsystems; reactions are grouped by the subsystem or pathway that their identifiers have in BiGG, VMH, KEGG or MetaCyc, so a group may be only a fragment of its pathway.

1. Alkaline phosphatase  Dihydroneopterin, EC 3.1.3.1
   2-Amino-4-hydroxy-6-(erythro-1,2,3-trihydroxypropyl)dihydropteridine triphosphate + 3 H2O => Dihydroneopterin + 2 H+ + 3 Phosphate  (cytosol)
   Genes: k141_15_25 or k141_43_87 or k141_52_89

2. Folate reductase, EC 1.5.1.3
   Folate + NADPH + H+ => 7,8-Dihydrofolate + NADP+  (cytosol)
   Genes: k141_10_61

3. Formimidoyltransferase cyclodeaminase reversible, EC 4.3.1.4
   5-Formiminotetrahydrofolate + 2 H+ => 5,10-Methenyltetrahydrofolate + Ammonium  (cytosol)
   Genes: k141_34_4 or k141_34_6

4. Methenyltetrahydrofolate cyclohydrolase, EC 1.5.1.15, 3.5.4.9
   H2O + 5,10-Methenyltetrahydrofolate <=> 10-Formyltetrahydrofolate + H+  (cytosol)
   Genes: k141_34_6 or k141_39_85 or k141_43_6

5. Formyltetrahydrofolate deformylase, EC 3.5.1.10
   10-Formyltetrahydrofolate + H2O => Formate + H+ + 5,6,7,8-Tetrahydrofolate  (cytosol)
   Genes: k141_60_139

6. Formate-tetrahydrofolate ligase, EC 6.3.4.3
   ATP + Formate + 5,6,7,8-Tetrahydrofolate => 10-Formyltetrahydrofolate + ADP + Phosphate  (cytosol)
   Genes: k141_39_85 or k141_43_6

7. Glycine Cleavage System, EC 1.4.4.2, 1.8.1.4, 2.1.2.10
   Glycine + NAD+ + 5,6,7,8-Tetrahydrofolate => CO2 + 5,10-Methylenetetrahydrofolate + NADH + Ammonium  (cytosol)
   Genes: k141_29_6 or (k141_29_6 and k141_31_77 and k141_62_14 and k141_70_31)

8. Methylenetetrahydrofolate dehydrogenase (NADP), EC 1.5.1.5
   5,10-Methylenetetrahydrofolate + NADP+ <=> 5,10-Methenyltetrahydrofolate + NADPH  (cytosol)
   Genes: k141_39_85 or k141_43_6

9. Methenyltetrahydrofolate cyclohydrolase, EC 1.5.1.15, 3.5.4.9
   H2O + 5,10-Methenyltetrahydrofolate => 10-Formyltetrahydrofolate + H+  (cytosol)
   Genes: k141_43_6

10. Tetrahydrofolate aminomethyltransferase, EC 2.1.2.10
   H2O + 5,10-Methenyltetrahydrofolate => 5-Formyltetrahydrofolate + H+  (cytosol)
   Genes: k141_39_84

11. Aminomethyltransferase, EC 2.1.2.10
   5-Formyltetrahydrofolate + H+ => H2O + 5,10-Methenyltetrahydrofolate  (cytosol)
   Genes: k141_31_77

12. 5 formethyltetrahydrofolate cyclo ligase, EC 6.3.3.2
   5-Formyltetrahydrofolate + ATP => ADP + 5,10-Methenyltetrahydrofolate + Phosphate  (cytosol)
   Genes: k141_64_216

13. 5-Formyltetrahydrofolate, EC 2.1.2.5
   5-Formyltetrahydrofolate + L-Glutamate => N-Formyl-L-glutamate + 5,6,7,8-Tetrahydrofolate  (cytosol)
   Genes: k141_34_4

14. Methylenetetrahydrofolate dehydrogenase  NAD, EC 1.5.1.15
   5,10-Methylenetetrahydrofolate + NAD+ => 5,10-Methenyltetrahydrofolate + NADH  (cytosol)
   Genes: k141_43_6 or k141_46_45

15. 5,10-methylenetetrahydrofolate reductase (NADH), EC 1.5.1.20
   2 H+ + 5,10-Methylenetetrahydrofolate + NADH => 5-Methyltetrahydrofolate + NAD+  (cytosol)
   Genes: k141_51_51

16. 5 10 methylenetetrahydrofolatereductase  NADPH, EC 1.5.1.20
   2 H+ + 5,10-Methylenetetrahydrofolate + NADPH => 5-Methyltetrahydrofolate + NADP+  (cytosol)
   Genes: k141_16_43 or k141_51_51

17. Glycolaldehyde dehydrogenase, EC 1.2.1.21
   Glycolaldehyde + H2O + NAD+ => Glycolate + 2 H+ + NADH  (cytosol)

18. 2-amino-4-hydroxy-6-hydroxymethyldihydropteridine diphosphokinase
   2 Amino 4 hydroxy 6 hydroxymethyl 7 8 dihydropteridine + ATP => 2 Amino 4 hydroxy 6 hydroxymethyl 7 8 dihydropteridine diphosphate + AMP + H+  (cytosol)
   Genes: k141_26_10 or k141_70_13

19. Dihydropteroate synthase, EC 2.5.1.15
   2 Amino 4 hydroxy 6 hydroxymethyl 7 8 dihydropteridine diphosphate + 4-Aminobenzoate => Dihydropteroate + Diphosphate  (cytosol)
   Genes: k141_52_100

Genes: k141_15_25, k141_43_87, k141_52_89, k141_52_100, k141_10_61, k141_31_77, k141_34_4, k141_34_6, k141_64_216, k141_60_139, k141_39_85, k141_43_6, k141_29_6, k141_62_14, k141_70_31, k141_26_10, k141_70_13, k141_46_45, k141_51_51, k141_16_43, k141_39_84